# Metabolic pathways - Dehalobacter sp. DCA (part 5 of 5)
KEGG pathway ded01100
Organism: Dehalobacter sp. DCA (Prokaryotes > Bacteria > Clostridia > Dehalobacter)
The steps and any description are KEGG's general ones. This genome's genes are matched to them by orthology.

[Further reactions]
  UDP-N-acetylmuramoyl-L-alanyl-D-glutamyl-6-carboxy-L-lysyl-D-alanyl-D-alanine <=> Undecaprenyl-diphospho-N-acetylmuramoyl-L-alanyl-D-glutamyl-meso-2,6-diaminopimeloyl-D-alanyl-D-alanine. UDP-N-acetylmuramoyl-L-alanyl-D-glutamyl-6-carboxy-L-lysyl-D-alanyl-D-alanine + di-trans,poly-cis-Undecaprenyl phosphate <=> UMP + Undecaprenyl-diphospho-N-acetylmuramoyl-L-alanyl-D-glutamyl-meso-2,6-diaminopimeloyl-D-alanyl-D-alanine (R05630, EC 2.7.8.13). Catalysed by phospho-N-acetylmuramoyl-pentapeptide-transferase: mraY (DHBDCA_p1481).
  Undecaprenyl-diphospho-N-acetylmuramoyl-L-alanyl-D-glutamyl-meso-2,6-diaminopimeloyl-D-alanyl-D-alanine <=> Undecaprenyl-diphospho-N-acetylmuramoyl-(N-acetylglucosamine)-L-alanyl-D-glutamyl-meso-2,6-diaminopimeloyl-D-alanyl-D-alanine. Undecaprenyl-diphospho-N-acetylmuramoyl-L-alanyl-D-glutamyl-meso-2,6-diaminopimeloyl-D-alanyl-D-alanine + UDP-N-acetyl-alpha-D-glucosamine <=> Undecaprenyl-diphospho-N-acetylmuramoyl-(N-acetylglucosamine)-L-alanyl-D-glutamyl-meso-2,6-diaminopimeloyl-D-alanyl-D-alanine + UDP (R05032, EC 2.4.1.227). Catalysed by UDP-N-acetylglucosamine--N-acetylmuramyl-(pentapeptide) pyrophosphoryl-undecaprenol N-acetylglucosamine transferase: murG (DHBDCA_p1478).
  D-Glucuronolactone <=> D-Glucarate. D-Glucuronolactone + NAD+ + 2 H2O <=> D-Glucarate + NADH + H+ (R02957, EC 1.2.1.3). Catalysed by aldehyde dehydrogenase (NAD+): DHBDCA_p2394.
  Adenosyl cobyrinate hexaamide <=> Adenosyl cobinamide. Adenosyl cobyrinate hexaamide + (R)-1-Aminopropan-2-ol <=> Adenosyl cobinamide + H2O (R05226, EC 3.5.1.90). Catalysed by adenosylcobinamide hydrolase: DHBDCA_p2629.
  Indole-3-acetaldehyde <=> Indole-3-acetate. Indole-3-acetaldehyde + NAD+ + H2O <=> Indole-3-acetate + NADH + H+ (R02678, EC 1.2.1.3). Catalysed by aldehyde dehydrogenase (NAD+): DHBDCA_p2394.
  Phenylacetyl-CoA <=> Phenylacetic acid. Phenylacetyl-CoA + H2O <=> Phenylacetic acid + CoA (R09840, EC 3.1.2.-). Catalysed by acyl-CoA thioesterase: DHBDCA_p2720.
  Formylanthranilate <=> Anthranilate. Formylanthranilate + H2O <=> Formate + Anthranilate (R00988, EC 3.5.1.9). Catalysed by arylformamidase: DHBDCA_p1989.
  Nicotinate D-ribonucleotide <=> Nicotinate D-ribonucleoside. Nicotinate D-ribonucleotide + H2O <=> Nicotinate D-ribonucleoside + Orthophosphate (R03346, EC 3.1.3.5). Catalysed by 5'/3'-nucleotidase: surE; 5'-nucleotidase / UDP-sugar diphosphatase: DHBDCA_p680.
  Nicotinate D-ribonucleoside <=> Nicotinate. Nicotinate D-ribonucleoside + Orthophosphate <=> Nicotinate + alpha-D-Ribose 1-phosphate + H+ (R02295, EC 2.4.2.1). Catalysed by purine-nucleoside phosphorylase: DHBDCA_p477.
  NAD+ <=> NADP+. ATP + NAD+ <=> ADP + NADP+ (R00104, EC 2.7.1.23). Catalysed by NAD+ kinase: DHBDCA_p465.
  dGDP <=> dGTP. dGTP + Pyruvate <=> dGDP + Phosphoenolpyruvate (R01858, EC 2.7.1.40). Catalysed by pyruvate kinase: DHBDCA_p595.
  dGDP <=> dGMP. ATP + dGMP <=> ADP + dGDP (R02090, EC 2.7.4.8). Catalysed by guanylate kinase: DHBDCA_p1437.
  dCDP <=> dCMP. ATP + dCMP <=> ADP + dCDP (R01665, EC 2.7.4.25). Catalysed by CMP/dCMP kinase: DHBDCA_p994.
  1,4-beta-D-Mannan <=> D-Mannose. 1,4-beta-D-Mannan + (n-1) H2O <=> n D-Mannose (R01332, EC 3.2.1.78). Catalysed by mannan endo-1,4-beta-mannosidase: DHBDCA_p1061, DHBDCA_p1063.
  L-Alanine <=> D-Alanine (R00401, EC 5.1.1.1). Catalysed by alanine racemase: DHBDCA_p1649, DHBDCA_p2901.
  Formylmethanofuran <=> Formate. Formylmethanofuran + H2O <=> Formate + Methanofuran (R08060, EC 1.2.7.12). Catalysed by formylmethanofuran dehydrogenase subunit E: DHBDCA_p2214.
  Formate <=> CO2. Formate + NAD+ <=> H+ + CO2 + NADH (R00519, EC 1.17.1.9). Catalysed by formate dehydrogenase major subunit: DHBDCA_p868; formate dehydrogenase iron-sulfur subunit: DHBDCA_p866; formate dehydrogenase subunit gamma: DHBDCA_p865.
  Links Coenzyme M + 5-Methyl-H4SPT and 2-(Methylthio)ethanesulfonate + Tetrahydrosarcinapterin. 5-Methyl-H4SPT + Coenzyme M + 2 Sodium cation(side 1) <=> Tetrahydrosarcinapterin + 2-(Methylthio)ethanesulfonate + 2 Sodium cation(side 2) (R12291, EC 7.2.1.4). Catalysed by tetrahydromethanopterin S-methyltransferase subunit H: DHBDCA_p634.
  L-Citrulline <=> L-Arginine. L-Arginine + H2O <=> L-Citrulline + Ammonia (R00552, EC 3.5.3.6). Catalysed by arginine deiminase: DHBDCA_p622.
  Indole <=> L-Tryptophan. L-Serine + Indole <=> L-Tryptophan + H2O (R00674, EC 4.2.1.20). Catalysed by tryptophan synthase alpha chain: DHBDCA_p526; tryptophan synthase beta chain: DHBDCA_p525; tryptophan synthase beta chain: DHBDCA_p717.
  O-Phospho-L-serine <=> L-Cysteine. O-Phospho-L-serine + Hydrogen sulfide <=> L-Cysteine + Orthophosphate (R07274, EC 2.5.1.47). Catalysed by cysteine synthase: DHBDCA_p1742, DHBDCA_p1755.
  Androstenedione <=> Androsta-1,4-diene-3,17-dione. Androstenedione + Acceptor <=> Androsta-1,4-diene-3,17-dione + Reduced acceptor (R09884, EC 1.3.99.4). Catalysed by 3-oxosteroid 1-dehydrogenase: DHBDCA_p2416.
  Thymine <=> Thymidine. Thymidine + Orthophosphate <=> Thymine + 2-Deoxy-D-ribose 1-phosphate (R01570, EC 2.4.2.2). Catalysed by pyrimidine-nucleoside phosphorylase: DHBDCA_p478.
  dTTP <=> dTMP. dTTP + H2O <=> dTMP + Diphosphate (R11323, EC 3.6.1.-). Catalysed by nucleoside triphosphate pyrophosphatase: DHBDCA_p2607.
  Thymidine <=> dTMP. dTMP + H2O <=> Thymidine + Orthophosphate (R01569, EC 3.1.3.5). Catalysed by 5'/3'-nucleotidase: surE; 5'-nucleotidase / UDP-sugar diphosphatase: DHBDCA_p680.
  Biotin <=> Biotinyl-5'-AMP. ATP + Biotin <=> Diphosphate + Biotinyl-5'-AMP (R01074, EC 6.3.4.15). Catalysed by BirA family transcriptional regulator, biotin operon repressor / biotin---[acetyl-CoA-carboxylase] ligase: DHBDCA_p2704.
  Biotinyl-5'-AMP <=> Holo-[carboxylase]. Biotinyl-5'-AMP + Apo-[carboxylase] <=> AMP + Holo-[carboxylase] (R05145, EC 6.3.4.15). Catalysed by BirA family transcriptional regulator, biotin operon repressor / biotin---[acetyl-CoA-carboxylase] ligase: DHBDCA_p2704.
  HCO3- <=> CO2. HCO3- + H+ <=> CO2 + H2O (R10092, EC 4.2.1.1). Catalysed by carbonic anhydrase: DHBDCA_p715.
  S-Adenosyl-L-homocysteine <=> S-Inosyl-L-homocysteine. S-Adenosyl-L-homocysteine + H2O <=> S-Inosyl-L-homocysteine + Ammonia (R00193, EC 3.5.4.28). Catalysed by 5-methylthioadenosine/S-adenosylhomocysteine deaminase: S-adenosylhomocysteine deaminase.
  Tetrahydrobiopterin <=> 7,8-Dihydrobiopterin. Tetrahydrobiopterin + NADP+ <=> 7,8-Dihydrobiopterin + NADPH + H+ (R11765, EC 1.5.1.3). Catalysed by dihydrofolate reductase: DHBDCA_p1911.
  O-Acetyl-L-serine <=> S-Sulfo-L-cysteine. O-Acetyl-L-serine + Thiosulfate <=> S-Sulfo-L-cysteine + Acetate (R03132, EC 2.5.1.144). Catalysed by S-sulfo-L-cysteine synthase (O-acetyl-L-serine-dependent): cysM (DHBDCA_p659).
  Reduced FMN <=> Prenylated FMNH2. Dimethylallyl phosphate + Reduced FMN <=> Prenylated FMNH2 + Orthophosphate (R11225, EC 2.5.1.129). Catalysed by flavin prenyltransferase: DHBDCA_p1123.
  Methylamine <=> N-Methyl-L-glutamate. Methylamine + L-Glutamate <=> Ammonia + N-Methyl-L-glutamate (R01586, EC 2.1.1.21). Catalysed by methylamine---glutamate N-methyltransferase subunit C: DHBDCA_p631.
  (GalNAc)2 (GlcA)1 (S)2 <=> DWA-2. G12336 + H2O <=> DWA-2 + N-Acetylgalactosamine 4-sulfate (R07825, EC 3.2.1.35). Catalysed by hyaluronoglucosaminidase: DHBDCA_p2011.
  Molybdoenzyme molybdenum cofactor <=> Guanylyl molybdenum cofactor. Molybdoenzyme molybdenum cofactor + GTP <=> Guanylyl molybdenum cofactor + Diphosphate (R11581, EC 2.7.7.77). Catalysed by molybdenum cofactor guanylyltransferase: mobA (DHBDCA_p1603).
  Propanoate <=> Propanoyl-CoA. ATP + Propanoate + CoA <=> AMP + Diphosphate + Propanoyl-CoA (R00925, EC 6.2.1.1). Catalysed by acetyl-CoA synthetase: acsA, DHBDCA_p673, DHBDCA_p919.
  Propanoate <=> Propanoyl phosphate. ATP + Propanoate <=> ADP + Propanoyl phosphate (R01353, EC 2.7.2.1). Catalysed by acetate kinase: ackA.
  D-Tagatose 6-phosphate <=> D-Tagatose 1,6-bisphosphate. D-Tagatose 6-phosphate + ATP <=> D-Tagatose 1,6-bisphosphate + ADP (R03236, EC 2.7.1.11). Catalysed by 6-phosphofructokinase 1: DHBDCA_p813.
  D-Tagatose 6-phosphate <=> D-Tagatose 1,6-bisphosphate. CTP + D-Tagatose 6-phosphate <=> CDP + D-Tagatose 1,6-bisphosphate (R03237, EC 2.7.1.11). Catalysed by 6-phosphofructokinase 1: DHBDCA_p813.
  D-Tagatose 6-phosphate <=> D-Tagatose 1,6-bisphosphate. UTP + D-Tagatose 6-phosphate <=> UDP + D-Tagatose 1,6-bisphosphate (R03238, EC 2.7.1.11). Catalysed by 6-phosphofructokinase 1: DHBDCA_p813.
  D-Tagatose 6-phosphate <=> D-Tagatose 1,6-bisphosphate. ITP + D-Tagatose 6-phosphate <=> IDP + D-Tagatose 1,6-bisphosphate (R03239, EC 2.7.1.11). Catalysed by 6-phosphofructokinase 1: DHBDCA_p813.
  myo-Inositol 4-phosphate <=> myo-Inositol. myo-Inositol 4-phosphate + H2O <=> myo-Inositol + Orthophosphate (R01186, EC 3.1.3.25). Catalysed by myo-inositol-1(or 4)-monophosphatase: DHBDCA_p1017.
  Agmatine <=> N-Carbamoylputrescine. Agmatine + H2O <=> N-Carbamoylputrescine + Ammonia (R01416, EC 3.5.3.12). Catalysed by agmatine deiminase: DHBDCA_p672.
  N-Carbamoylputrescine <=> Putrescine. N-Carbamoylputrescine + H2O <=> Putrescine + CO2 + Ammonia (R01152, EC 3.5.1.53). Catalysed by N-carbamoylputrescine amidase: DHBDCA_p671.
  4-Aminobutyraldehyde <=> 4-Aminobutanoate. 4-Aminobutyraldehyde + NADP+ + H2O <=> 4-Aminobutanoate + NADPH + H+ (R01986, EC 1.2.1.3). Catalysed by aldehyde dehydrogenase (NAD+): DHBDCA_p2394.
  4-Aminobutyraldehyde <=> 4-Aminobutanoate. 4-Aminobutyraldehyde + NAD+ + H2O <=> 4-Aminobutanoate + NADH + H+ (R02549, EC 1.2.1.3). Catalysed by aldehyde dehydrogenase (NAD+): DHBDCA_p2394.
  Carboxyspermidine <=> Spermidine. Carboxyspermidine <=> Spermidine + CO2 (R09081, EC 4.1.1.96). Catalysed by carboxynorspermidine decarboxylase: DHBDCA_p1737.
  Agmatine <=> N1-[(S)-3-amino-3-carboxypropyl]agmatine. N1-[(S)-3-amino-3-carboxypropyl]agmatine + NADP+ + H2O <=> Agmatine + L-Aspartate 4-semialdehyde + NADPH + H+ (R13291, EC 1.5.1.55). Catalysed by carboxyaminopropylagmatine dehydrogenase: DHBDCA_p1738.
  5-Hydroxy-N-formylkynurenine <=> 5-Hydroxykynurenine. 5-Hydroxy-N-formylkynurenine + H2O <=> 5-Hydroxykynurenine + Formate (R04911, EC 3.5.1.9). Catalysed by arylformamidase: DHBDCA_p1989.
  3,4-Dihydroxymandelaldehyde <=> 3,4-Dihydroxyphenylethyleneglycol. 3,4-Dihydroxyphenylethyleneglycol + NAD+ <=> 3,4-Dihydroxymandelaldehyde + NADH + H+ (R04880, EC 1.1.1.1). Catalysed by alcohol dehydrogenase: DHBDCA_p2270.
  N-Methylhydantoin <=> N-Carbamoylsarcosine. ATP + N-Methylhydantoin + 2 H2O <=> ADP + Orthophosphate + N-Carbamoylsarcosine (R03187, EC 3.5.2.14). Catalysed by N-methylhydantoinase A: DHBDCA_p1125; N-methylhydantoinase B: DHBDCA_p1124.
  3'-Phosphoadenylyl sulfate <=> Adenylyl sulfate. 3'-Phosphoadenylyl sulfate + H2O <=> Adenylyl sulfate + Orthophosphate (R00508, EC 3.1.3.7). Catalysed by bifunctional oligoribonuclease and PAP phosphatase NrnA: DHBDCA_p2068.
  Lactose <=> alpha-D-Glucose + D-Galactose. Lactose + H2O <=> alpha-D-Glucose + D-Galactose (R01678, EC 3.2.1.23). Catalysed by beta-galactosidase: DHBDCA_p1490.
  sn-Glycerol 3-phosphate <=> Glycerone phosphate. sn-Glycerol 3-phosphate + NAD+ <=> Glycerone phosphate + NADH + H+ (R00842, EC 1.1.1.94). Catalysed by glycerol-3-phosphate dehydrogenase (NAD(P)+): DHBDCA_p987.
  sn-Glycerol 3-phosphate <=> Glycerone phosphate. sn-Glycerol 3-phosphate + NADP+ <=> Glycerone phosphate + NADPH + H+ (R00844, EC 1.1.1.94). Catalysed by glycerol-3-phosphate dehydrogenase (NAD(P)+): DHBDCA_p987.
  sn-Glycerol 3-phosphate <=> Glycerol. ATP + Glycerol <=> ADP + sn-Glycerol 3-phosphate (R00847, EC 2.7.1.30). Catalysed by glycerol kinase: DHBDCA_p243.
  sn-Glycerol 3-phosphate <=> 1-Acyl-sn-glycerol 3-phosphate. Acyl phosphate + sn-Glycerol 3-phosphate <=> 1-Acyl-sn-glycerol 3-phosphate + Orthophosphate (R12241, EC 2.3.1.275). Catalysed by acyl phosphate:glycerol-3-phosphate acyltransferase: DHBDCA_p988.
  1,2-Diacyl-sn-glycerol <=> 3-D-Glucosyl-1,2-diacylglycerol. UDP-glucose + 1,2-Diacyl-sn-glycerol <=> UDP + 3-D-Glucosyl-1,2-diacylglycerol (R02689, EC 2.4.1.315). Catalysed by processive 1,2-diacylglycerol beta-glucosyltransferase: DHBDCA_p2632, DHBDCA_p2699, DHBDCA_p533.
  3-D-Glucosyl-1,2-diacylglycerol <=> Diglucosyldiacylglycerol. 3-D-Glucosyl-1,2-diacylglycerol + UDP-glucose <=> Diglucosyldiacylglycerol + UDP (R04377, EC 2.4.1.315). Catalysed by processive 1,2-diacylglycerol beta-glucosyltransferase: DHBDCA_p2632, DHBDCA_p2699, DHBDCA_p533.
  CDP-diacylglycerol <=> Phosphatidylglycerophosphate. CDP-diacylglycerol + sn-Glycerol 3-phosphate <=> CMP + Phosphatidylglycerophosphate (R01801, EC 2.7.8.5). Catalysed by CDP-diacylglycerol---glycerol-3-phosphate 3-phosphatidyltransferase: DHBDCA_p313.
  Cardiolipin <=> Phosphatidylglycerol. 2 Phosphatidylglycerol <=> Cardiolipin + Glycerol (R07390, EC 2.7.8.-). Catalysed by cardiolipin synthase A/B: DHBDCA_p1007, DHBDCA_p807.
  D-Glucose 6-phosphate <=> D-Fructose 6-phosphate (R00771, EC 5.3.1.9). Catalysed by glucose-6-phosphate isomerase: DHBDCA_p2784.
  Lactosylceramide <=> Glucosylceramide. Lactosylceramide + H2O <=> Glucosylceramide + D-Galactose (R03355, EC 3.2.1.23). Catalysed by beta-galactosidase: DHBDCA_p1490.
  L-Asparagine <=> L-Aspartate. ATP + L-Aspartate + L-Glutamine + H2O <=> AMP + Diphosphate + L-Asparagine + L-Glutamate (R00578, EC 6.3.5.4). Catalysed by asparagine synthase (glutamine-hydrolysing): DHBDCA_p522.
  ITP <=> IMP. ITP + H2O <=> IMP + Diphosphate (R00720, EC 3.6.1.66). Catalysed by XTP/dITP diphosphohydrolase: DHBDCA_p2636.
  ITP <=> IDP. ATP + IDP <=> ADP + ITP (R00722, EC 2.7.4.6). Catalysed by nucleoside-diphosphate kinase: DHBDCA_p280.
  Ethanol <=> Acetaldehyde. Ethanol + NAD+ <=> Acetaldehyde + NADH + H+ (R00754, EC 1.1.1.1). Catalysed by alcohol dehydrogenase: DHBDCA_p2270.
  D-Sorbitol <=> D-Fructose. D-Sorbitol + NAD+ <=> D-Fructose + NADH + H+ (R00875, EC 1.1.1.14). Catalysed by L-iditol 2-dehydrogenase: DHBDCA_p1118.
  Dolichyl phosphate D-mannose <=> GDP-mannose + Dolichyl phosphate. GDP-mannose + Dolichyl phosphate <=> GDP + Dolichyl phosphate D-mannose (R01009, EC 2.4.1.83). Catalysed by dolichol-phosphate mannosyltransferase: DHBDCA_p2617.
  ADP-ribose <=> D-Ribose 5-phosphate. ADP-ribose + H2O <=> AMP + D-Ribose 5-phosphate (R01054, EC 3.6.1.13, 3.6.1.-). Catalysed by ADP-ribose diphosphatase: DHBDCA_p473.
  O-Acetyl-L-homoserine <=> L-Homocysteine. O-Acetyl-L-homoserine + Hydrogen sulfide <=> L-Homocysteine + Acetate (R01287, EC 2.5.1.49). Catalysed by O-acetylhomoserine (thiol)-lyase: DHBDCA_p1740, DHBDCA_p1754.
  2-Oxosuccinamate <=> Oxaloacetate. 2-Oxosuccinamate + H2O <=> Oxaloacetate + Ammonia (R00348, EC 3.5.1.3). Catalysed by omega-amidase: DHBDCA_p699.
  Cob(I)alamin <=> Cobamide coenzyme. ATP + Cob(I)alamin <=> Triphosphate + Cobamide coenzyme (R01492, EC 2.5.1.17). Catalysed by cob(I)alamin adenosyltransferase: DHBDCA_p741.
  Deoxycytidine <=> dCMP. dCMP + H2O <=> Deoxycytidine + Orthophosphate (R01664, EC 3.1.3.5). Catalysed by 5'/3'-nucleotidase: surE; 5'-nucleotidase / UDP-sugar diphosphatase: DHBDCA_p680.
  (R)-S-Lactoylglutathione <=> (R)-Lactate. (R)-S-Lactoylglutathione + H2O <=> Glutathione + (R)-Lactate (R01736, EC 3.1.2.6). Catalysed by hydroxyacylglutathione hydrolase: DHBDCA_p839.
  O-Acetyl-L-homoserine <=> L-Homoserine. Acetyl-CoA + L-Homoserine <=> CoA + O-Acetyl-L-homoserine (R01776, EC 2.3.1.31). Catalysed by homoserine O-succinyltransferase/O-acetyltransferase: DHBDCA_p1736.
  O-Acetyl-L-homoserine <=> L-Homocysteine. O-Acetyl-L-homoserine + Thiosulfate + Thioredoxin + H+ <=> L-Homocysteine + Sulfite + Thioredoxin disulfide + Acetate (R02026). Catalysed by O-acetylhomoserine (thiol)-lyase: DHBDCA_p1740, DHBDCA_p1754.
  Imidazole-4-acetaldehyde <=> Imidazole-4-acetate. Imidazole-4-acetaldehyde + NAD+ + H2O <=> Imidazole-4-acetate + NADH + H+ (R04065, EC 1.2.1.3). Catalysed by aldehyde dehydrogenase (NAD+): DHBDCA_p2394.
  Nicotinamide-beta-riboside <=> Nicotinamide. Nicotinamide-beta-riboside + Orthophosphate <=> Nicotinamide + alpha-D-Ribose 1-phosphate (R02294, EC 2.4.2.1). Catalysed by purine-nucleoside phosphorylase: DHBDCA_p477.
  Nicotinamide-beta-riboside <=> Nicotinamide D-ribonucleotide. Nicotinamide D-ribonucleotide + H2O <=> Nicotinamide-beta-riboside + Orthophosphate (R02323, EC 3.1.3.5). Catalysed by 5'/3'-nucleotidase: surE; 5'-nucleotidase / UDP-sugar diphosphatase: DHBDCA_p680.
  Nicotinamide D-ribonucleotide <=> NAD+. ATP + Nicotinamide D-ribonucleotide <=> Diphosphate + NAD+ (R00137, EC 2.7.7.18). Catalysed by nicotinate-nucleotide adenylyltransferase: DHBDCA_p2585.
  Deoxycytidine <=> Deoxyuridine. Deoxycytidine + H2O <=> Deoxyuridine + Ammonia (R02485, EC 3.5.4.5). Catalysed by cytidine deaminase: DHBDCA_p2541.
  Deoxyuridine <=> dUMP. dUMP + H2O <=> Deoxyuridine + Orthophosphate (R02102, EC 3.1.3.5). Catalysed by 5'/3'-nucleotidase: surE; 5'-nucleotidase / UDP-sugar diphosphatase: DHBDCA_p680.
  Deoxyuridine <=> Uracil. Deoxyuridine + Orthophosphate <=> Uracil + 2-Deoxy-D-ribose 1-phosphate (R02484, EC 2.4.2.2, 2.4.2.1). Catalysed by pyrimidine-nucleoside phosphorylase: DHBDCA_p478; purine-nucleoside phosphorylase: DHBDCA_p477.
  beta-D-Fructose 6-phosphate <=> alpha-D-Glucose 6-phosphate. alpha-D-Glucose 6-phosphate <=> beta-D-Fructose 6-phosphate (R02740, EC 5.3.1.9). Catalysed by glucose-6-phosphate isomerase: DHBDCA_p2784.
  2-Deoxy-D-ribose 1-phosphate <=> 2-Deoxy-D-ribose 5-phosphate (R02749, EC 5.4.2.7). Catalysed by phosphopentomutase: DHBDCA_p476.
  2-Deoxy-D-ribose 5-phosphate <=> D-Glyceraldehyde 3-phosphate. 2-Deoxy-D-ribose 5-phosphate <=> D-Glyceraldehyde 3-phosphate + Acetaldehyde (R01066, EC 4.1.2.4). Catalysed by deoxyribose-phosphate aldolase: DHBDCA_p2539.
  3-Oxoacyl-[acyl-carrier protein] <=> (3R)-3-Hydroxyacyl-[acyl-carrier protein]. (3R)-3-Hydroxyacyl-[acyl-carrier protein] + NADP+ <=> 3-Oxoacyl-[acyl-carrier protein] + NADPH + H+ (R02767, EC 1.1.1.100). Catalysed by 3-oxoacyl-[acyl-carrier protein] reductase: DHBDCA_p2230, DHBDCA_p2711.
  (3R)-3-Hydroxyacyl-[acyl-carrier protein] <=> trans-2,3-Dehydroacyl-[acyl-carrier protein]. (3R)-3-Hydroxyacyl-[acyl-carrier protein] <=> trans-2,3-Dehydroacyl-[acyl-carrier protein] + H2O (R10208, EC 4.2.1.59). Catalysed by 3-hydroxyacyl-[acyl-carrier-protein] dehydratase: DHBDCA_p2708.
  UDP-N-acetylmuramoyl-L-alanine <=> UDP-N-acetylmuramoyl-L-alanyl-D-glutamate. ATP + UDP-N-acetylmuramoyl-L-alanine + D-Glutamate <=> ADP + Orthophosphate + UDP-N-acetylmuramoyl-L-alanyl-D-glutamate (R02783, EC 6.3.2.9). Catalysed by UDP-N-acetylmuramoylalanine--D-glutamate ligase: murD (DHBDCA_p1480).
  UDP-N-acetylmuramoyl-L-alanyl-gamma-D-glutamyl-L-lysine <=> UDPMurNAc(oyl-L-Ala-D-gamma-Glu-L-Lys-D-Ala-D-Ala). ATP + UDP-N-acetylmuramoyl-L-alanyl-gamma-D-glutamyl-L-lysine + D-Alanyl-D-alanine <=> ADP + Orthophosphate + UDPMurNAc(oyl-L-Ala-D-gamma-Glu-L-Lys-D-Ala-D-Ala) (R04573, EC 6.3.2.10). Catalysed by UDP-N-acetylmuramoyl-tripeptide--D-alanyl-D-alanine ligase: murF.
  UDPMurNAc(oyl-L-Ala-D-gamma-Glu-L-Lys-D-Ala-D-Ala) <=> MurAc(oyl-L-Ala-D-gamma-Glu-L-Lys-D-Ala-D-Ala)-diphospho-undecaprenol. UDPMurNAc(oyl-L-Ala-D-gamma-Glu-L-Lys-D-Ala-D-Ala) + di-trans,poly-cis-Undecaprenyl phosphate <=> UMP + MurAc(oyl-L-Ala-D-gamma-Glu-L-Lys-D-Ala-D-Ala)-diphospho-undecaprenol (R05629, EC 2.7.8.13). Catalysed by phospho-N-acetylmuramoyl-pentapeptide-transferase: mraY.
  MurAc(oyl-L-Ala-D-gamma-Glu-L-Lys-D-Ala-D-Ala)-diphospho-undecaprenol <=> Undecaprenyl-diphospho-N-acetylmuramoyl-(N-acetylglucosamine)-L-alanyl-gamma-D-glutamyl-L-lysyl-D-alanyl-D-alanine. MurAc(oyl-L-Ala-D-gamma-Glu-L-Lys-D-Ala-D-Ala)-diphospho-undecaprenol + UDP-N-acetyl-alpha-D-glucosamine <=> Undecaprenyl-diphospho-N-acetylmuramoyl-(N-acetylglucosamine)-L-alanyl-gamma-D-glutamyl-L-lysyl-D-alanyl-D-alanine + UDP (R05662, EC 2.4.1.227). Catalysed by UDP-N-acetylglucosamine--N-acetylmuramyl-(pentapeptide) pyrophosphoryl-undecaprenol N-acetylglucosamine transferase: murG.
  Undecaprenyl-diphospho-N-acetylmuramoyl-(N-acetylglucosamine)-L-alanyl-gamma-D-glutamyl-L-lysyl-D-alanyl-D-alanine <=> Undecaprenyl-diphospho-N-acetylmuramoyl-(N-acetylglucosamine)-L-alanyl-D-isoglutaminyl-L-lysyl-D-alanyl-D-alanine. ATP + Undecaprenyl-diphospho-N-acetylmuramoyl-(N-acetylglucosamine)-L-alanyl-gamma-D-glutamyl-L-lysyl-D-alanyl-D-alanine + Ammonia <=> ADP + Orthophosphate + Undecaprenyl-diphospho-N-acetylmuramoyl-(N-acetylglucosamine)-L-alanyl-D-isoglutaminyl-L-lysyl-D-alanyl-D-alanine (R05030, EC 6.3.5.13). Catalysed by lipid II isoglutaminyl synthase (glutamine-hydrolysing): DHBDCA_p1627; lipid II isoglutaminyl synthase (glutamine-hydrolysing): DHBDCA_p1628.
  XTP <=> Xanthosine 5'-phosphate. XTP + H2O <=> Xanthosine 5'-phosphate + Diphosphate (R02720, EC 3.6.1.66). Catalysed by XTP/dITP diphosphohydrolase: DHBDCA_p2636.
  Pantetheine <=> Pantetheine 4'-phosphate. ATP + Pantetheine <=> ADP + Pantetheine 4'-phosphate (R02971, EC 2.7.1.33). Catalysed by type III pantothenate kinase: DHBDCA_p292.
  UDP-N-acetylmuramoyl-L-alanine <=> UDP-N-acetylmuramate. ATP + UDP-N-acetylmuramate + L-Alanine <=> ADP + Orthophosphate + UDP-N-acetylmuramoyl-L-alanine (R03193, EC 6.3.2.8). Catalysed by UDP-N-acetylmuramate--alanine ligase: DHBDCA_p1826.
  4-Trimethylammoniobutanal <=> 4-Trimethylammoniobutanoate. 4-Trimethylammoniobutanal + NAD+ + H2O <=> 4-Trimethylammoniobutanoate + NADH + H+ (R03283, EC 1.2.1.3). Catalysed by aldehyde dehydrogenase (NAD+): DHBDCA_p2394.
  2',3'-Cyclic AMP <=> 3'-AMP. 2',3'-Cyclic AMP + H2O <=> 3'-AMP (R03537, EC 3.1.4.16). Catalysed by 2',3'-cyclic-nucleotide 2'-phosphodiesterase: DHBDCA_p319.
  3'-AMP <=> Adenosine. 3'-AMP + H2O <=> Adenosine + Orthophosphate (R01562, EC 3.1.3.6). Catalysed by 5'/3'-nucleotidase: surE.
  2',3'-Cyclic UMP <=> 3'-UMP. 2',3'-Cyclic UMP + H2O <=> 3'-UMP (R03538, EC 3.1.4.16). Catalysed by 2',3'-cyclic-nucleotide 2'-phosphodiesterase: DHBDCA_p319.
  3'-UMP <=> Uridine. 3'-UMP + H2O <=> Uridine + Orthophosphate (R01877, EC 3.1.3.6). Catalysed by 5'/3'-nucleotidase: surE.
  Carbamate <=> Carbamoyl phosphate. ATP + Carbamate <=> ADP + Carbamoyl phosphate (R01395, EC 6.3.5.5). Catalysed by carbamoyl-phosphate synthase large subunit: DHBDCA_p1078, DHBDCA_p1450, DHBDCA_p2313, carB; carbamoyl-phosphate synthase small subunit: DHBDCA_p1451, carA.
  D-Allose 6-phosphate <=> D-Allulose 6-phosphate (R09030, EC 5.3.1.6). Catalysed by ribose 5-phosphate isomerase B: DHBDCA_p2888.
  Hydrogen selenide <=> Selenophosphoric acid. ATP + Hydrogen selenide + H2O <=> AMP + Selenophosphoric acid + Orthophosphate (R03595, EC 2.7.9.3). Catalysed by selenide, water dikinase: selD (DHBDCA_p1501).
  Selenophosphoric acid <=> L-Selenocysteinyl-tRNA(Sec). L-Seryl-tRNA(Sec) + Selenophosphoric acid <=> L-Selenocysteinyl-tRNA(Sec) + Orthophosphate (R08219, EC 2.9.1.1). Catalysed by L-seryl-tRNA(Ser) seleniumtransferase: selA (DHBDCA_p1502).
  Glutaminyl-tRNA <=> L-Glutamine. ATP + L-Glutamine + tRNA(Gln) <=> AMP + Diphosphate + Glutaminyl-tRNA (R03652, EC 6.1.1.18). Catalysed by glutaminyl-tRNA synthetase: DHBDCA_p536.
  Glutaminyl-tRNA <=> L-Glutamyl-tRNA(Gln). Glutaminyl-tRNA + L-Glutamate + Orthophosphate + ADP <=> L-Glutamyl-tRNA(Gln) + L-Glutamine + ATP + H2O (R03905, EC 6.3.5.7). Catalysed by aspartyl-tRNA(Asn)/glutamyl-tRNA(Gln) amidotransferase subunit A: gatA (DHBDCA_p1405); aspartyl-tRNA(Asn)/glutamyl-tRNA(Gln) amidotransferase subunit B: gatB (DHBDCA_p1404); aspartyl-tRNA(Asn)/glutamyl-tRNA(Gln) amidotransferase subunit C: gatC (DHBDCA_p1406).
  L-Glutamyl-tRNA(Gln) <=> L-Glutamate. ATP + L-Glutamate + tRNA(Gln) <=> AMP + Diphosphate + L-Glutamyl-tRNA(Gln) (R03651, EC 6.1.1.24). Catalysed by nondiscriminating glutamyl-tRNA synthetase: DHBDCA_p1915.
  2',3'-Cyclic CMP <=> 3'-CMP. 2',3'-Cyclic CMP + H2O <=> 3'-CMP (R03929, EC 3.1.4.16). Catalysed by 2',3'-cyclic-nucleotide 2'-phosphodiesterase: DHBDCA_p319.
  3'-CMP <=> Cytidine. 3'-CMP + H2O <=> Cytidine + Orthophosphate (R02370, EC 3.1.3.6). Catalysed by 5'/3'-nucleotidase: surE.
  5-Hydroxyindoleacetaldehyde <=> 5-Hydroxyindoleacetate. 5-Hydroxyindoleacetaldehyde + NAD+ + H2O <=> 5-Hydroxyindoleacetate + H+ + NADH (R04903, EC 1.2.1.3). Catalysed by aldehyde dehydrogenase (NAD+): DHBDCA_p2394.
  Selenohomocysteine <=> L-Selenomethionine. Selenohomocysteine + 5-Methyltetrahydropteroyltri-L-glutamate <=> L-Selenomethionine + Tetrahydropteroyltri-L-glutamate (R09365, EC 2.1.1.13). Catalysed by 5-methyltetrahydrofolate--homocysteine methyltransferase: DHBDCA_p1223, DHBDCA_p1714.
  L-Selenomethionine <=> Selenomethionyl-tRNA(Met). ATP + L-Selenomethionine + tRNA(Met) <=> AMP + Diphosphate + Selenomethionyl-tRNA(Met) (R04773, EC 6.1.1.10). Catalysed by methionyl-tRNA synthetase: DHBDCA_p217.
  2',3'-Cyclic GMP <=> Guanosine 3'-phosphate. 2',3'-Cyclic GMP + H2O <=> Guanosine 3'-phosphate (R05135, EC 3.1.4.16). Catalysed by 2',3'-cyclic-nucleotide 2'-phosphodiesterase: DHBDCA_p319.
  Guanosine 3'-phosphate <=> Guanosine. Guanosine 3'-phosphate + H2O <=> Guanosine + Orthophosphate (R02148, EC 3.1.3.6). Catalysed by 5'/3'-nucleotidase: surE.
  trans-3-Chloroacrylic acid <=> trans-3-Chloroallyl aldehyde. trans-3-Chloroallyl aldehyde + H2O <=> trans-3-Chloroacrylic acid + 2 H+ (R05237, EC 1.2.1.3). Catalysed by aldehyde dehydrogenase (NAD+): DHBDCA_p2394.
  trans-3-Chloroallyl aldehyde <=> trans-3-Chloro-2-propene-1-ol. trans-3-Chloro-2-propene-1-ol + NAD+ <=> trans-3-Chloroallyl aldehyde + NADH + H+ (R05233, EC 1.1.1.1). Catalysed by alcohol dehydrogenase: DHBDCA_p2270.
  cis-3-Chloroacrylic acid <=> cis-3-Chloroallyl aldehyde. cis-3-Chloroallyl aldehyde + H2O <=> cis-3-Chloroacrylic acid + 2 H+ (R05238, EC 1.2.1.3). Catalysed by aldehyde dehydrogenase (NAD+): DHBDCA_p2394.
  cis-3-Chloroallyl aldehyde <=> cis-3-Chloro-2-propene-1-ol. cis-3-Chloro-2-propene-1-ol + NAD+ <=> cis-3-Chloroallyl aldehyde + NADH + H+ (R05234, EC 1.1.1.1). Catalysed by alcohol dehydrogenase: DHBDCA_p2270.
  Chloroacetic acid <=> Chloroacetaldehyde. Chloroacetaldehyde + NAD+ + H2O <=> Chloroacetic acid + NADH + H+ (R05286, EC 1.2.1.3). Catalysed by aldehyde dehydrogenase (NAD+): DHBDCA_p2394.
  Chloroacetic acid <=> Glycolate. Chloroacetic acid + H2O <=> Glycolate + Hydrochloric acid (R05287, EC 3.8.1.2). Catalysed by 2-haloacid dehalogenase: dehH2 (DHBDCA_p1169).
  Cobalt-precorrin 3 <=> Cobalt-precorrin 4. Cobalt-precorrin 3 + S-Adenosyl-L-methionine <=> Cobalt-precorrin 4 + S-Adenosyl-L-homocysteine (R05809, EC 2.1.1.131). Catalysed by precorrin-3B C17-methyltransferase / cobalt-factor III methyltransferase: cbiH.
  (R)-Lipoate <=> Lipoyl-AMP. ATP + (R)-Lipoate <=> Diphosphate + Lipoyl-AMP (R07770, EC 6.3.1.20). Catalysed by lipoate---protein ligase: DHBDCA_p159, lplA.
  (S)-2-Aminobutanoate <=> 2-Oxobutanoate. (S)-2-Aminobutanoate + 2-Oxoglutarate <=> 2-Oxobutanoate + L-Glutamate (R10991, EC 2.6.1.42). Catalysed by branched-chain amino acid aminotransferase: DHBDCA_p908.
  (R)-Lipoate <=> Enzyme N6-(lipoyl)lysine. ATP + (R)-Lipoate + [Lipoyl-carrier protein]-L-lysine <=> Protein N6-(lipoyl)lysine + AMP + Diphosphate (R11143, EC 6.3.1.20). Catalysed by lipoate---protein ligase: DHBDCA_p159, lplA.
  Acyl-[acyl-carrier protein] <=> Acyl phosphate. Acyl-[acyl-carrier protein] + Orthophosphate <=> Acyl phosphate + Acyl-carrier protein (R12240, EC 2.3.1.274). Catalysed by phosphate acyltransferase: plsX (DHBDCA_p2149).
  (R)-Lipoate <=> Lipoylprotein. ATP + (R)-Lipoate + Glycine cleavage system H <=> Lipoylprotein + AMP + Diphosphate (R12433, EC 6.3.1.20). Catalysed by lipoate---protein ligase: DHBDCA_p159, lplA.
  Dihydrolipoate <=> Dihydrolipoyl-AMP. ATP + Dihydrolipoate <=> Dihydrolipoyl-AMP + Diphosphate (R12434). Catalysed by lipoate---protein ligase: DHBDCA_p159, lplA.
  Acyl-[acyl-carrier protein] + Malonyl-[acyl-carrier protein] <=> 3-Oxoacyl-[acyl-carrier protein] + CO2 + Acyl-carrier protein (R02768, EC 2.3.1.179). Catalysed by 3-oxoacyl-[acyl-carrier-protein] synthase II: DHBDCA_p1227, DHBDCA_p2710.

[Other genes on the map]
  atpB (DHBDCA_p2881): ATP synthase A chain [K02108]
  atpF (DHBDCA_p2879): ATP synthase B chain [K02109]
  atpE (DHBDCA_p2880): ATP synthase C chain [K02110]
  atpA (DHBDCA_p2877): ATP synthase alpha chain [K02111; EC 7.1.2.2, 7.2.2.1]
  atpD (DHBDCA_p2875): ATP synthase beta chain [K02112; EC 7.1.2.2, 7.2.2.1]
  atpH (DHBDCA_p2878): ATP synthase delta chain [K02113]
  atpC (DHBDCA_p2874): ATP synthase epsilon chain [K02114]
  atpG (DHBDCA_p2876): ATP synthase gamma chain [K02115]
  DHBDCA_p2171: Cell division protein FtsI [K05364]
  DHBDCA_p1943: Multimodular transpeptidase-transglycosylase [K05366; EC 2.4.99.28, 3.4.16.4]
  DHBDCA_p2602: Penicillin-binding protein 2 (PBP-2) [K05515; EC 3.4.16.4]
  DHBDCA_p2061: D-alanyl-D-alanine carboxypeptidase [K07258; EC 3.4.16.4]
  DHBDCA_p482: D-alanyl-D-alanine carboxypeptidase [K07258; EC 3.4.16.4]
  DHBDCA_p1827: D-alanyl-D-alanine carboxypeptidase [K07260; EC 3.4.17.14]
  spoVD (DHBDCA_p1484): Stage V sporulation protein D (Sporulation-specific penicillin-binding protein) [K08384]
  DHBDCA_p587: Cell division protein FtsI [K08384]
  DHBDCA_p2424: hypothetical protein [K16937; EC 1.8.5.2]
  DHBDCA_p768: DoxX [K16937; EC 1.8.5.2]

[Modules complete in this genome]
  Lysine biosynthesis, DAP aminotransferase pathway, aspartate => lysine (M00527)
  Valine/isoleucine biosynthesis, pyruvate => valine / 2-oxobutanoate => isoleucine (M00019)
  Cysteine biosynthesis, serine => cysteine (M00021)
  Tryptophan biosynthesis, chorismate => tryptophan (M00023)
  Histidine biosynthesis, PRPP => histidine (M00026)
  Ornithine biosynthesis, glutamate => ornithine (M00028)
  Adenine ribonucleotide biosynthesis, IMP => ADP,ATP (M00049)
  Guanine ribonucleotide biosynthesis, IMP => GDP,GTP (M00050)
  Pyrimidine ribonucleotide biosynthesis, UMP => UDP/UTP,CDP/CTP (M00052)
  beta-Oxidation, acyl-CoA synthesis (M00086)
  C1-unit interconversion, prokaryotes (M00140)
  NADH:quinone oxidoreductase, prokaryotes (M00144)
  Citrate cycle, first carbon oxidation, oxaloacetate => 2-oxoglutarate (M00010)
  Glycolysis, core module involving three-carbon compounds (M00002)
  PRPP biosynthesis, ribose-5P => PRPP (M00005)
  NAD biosynthesis, aspartate => quinolinate => NAD (M00115)
  Menaquinone biosynthesis, chorismate (+ polyprenyl-PP) => menaquinol (M00116)
  Reductive acetyl-CoA pathway (Wood-Ljungdahl pathway) (M00377)
  Pentose phosphate pathway, non-oxidative phase, fructose-6P => ribose-5P (M00007)
  Proline biosynthesis, glutamate => proline (M00015)
  Threonine biosynthesis, aspartate => homoserine => threonine (M00018)
  Coenzyme A biosynthesis, pantothenate => CoA (M00120)
  Cobalamin biosynthesis, cobyrinate a,c-diamide => cobalamin (M00122)
  F-type ATPase, prokaryotes and chloroplasts (M00157)
  Phosphate acetyltransferase-acetate kinase pathway, acetyl-CoA => acetate (M00579)
  Leucine biosynthesis, 2-oxoisovalerate => 2-oxoisocaproate (M00432)
  Fatty acid biosynthesis, initiation (M00082)
  Fatty acid biosynthesis, elongation (M00083)
  Pyruvate oxidation, pyruvate => acetyl-CoA (M00307)
  Nitrogen fixation, nitrogen => ammonia (M00175)
  Arginine biosynthesis, ornithine => arginine (M00844)
  Heme biosynthesis, archaea, siroheme => heme (M00847)
  UDP-GlcNAc biosynthesis, prokaryotes, Fru-6P => UDP-GlcNAc (M00909)
  Pyridoxal phosphate biosynthesis, R5P + glyceraldehyde-3P + glutamine => pyridoxal-P (M00916)
  UDP-MurNAc biosynthesis, Fru-6P => UDP-MurNAc (M00995)
  PreQ1 biosynthesis, GTP => 7-Aminomethyl-7-deazaguanine (M00988)
  GDP-D-Rha biosynthesis, GDP-Man => GDP-D-Rha (M01018)
